Transport, extracellular in Crinalium epipsammum PCC 9333
Subsystem of KBase model GCF_000317495.1, a genome-scale metabolic model of Crinalium epipsammum PCC 9333. It holds 3 reactions and 3 genes.
The model file names no subsystems; reactions are grouped by the subsystem or pathway that their identifiers have in BiGG, VMH, KEGG or MetaCyc, so a group may be only a fragment of its pathway.

- Ca2+ [cytosol] + H+ [extracellular space] <=> Ca2+ [extracellular space] + H+ [cytosol]. calcium transport in/out via proton antiporter (EC 2.A.19.-.-), encoded by CRI9333_RS14430.
- H+ [extracellular space] + L-Lactate [extracellular space] <=> H+ [cytosol] + L-Lactate [cytosol]. L-lactate reversible transport via proton symport, encoded by CRI9333_RS06365.
- H+ [extracellular space] + D-Mannose [extracellular space] <=> H+ [cytosol] + D-Mannose [cytosol]. D-mannose transport in via proton symport, encoded by CRI9333_RS21470.